Caprolactam degradation - Klebsiella pneumoniae subsp. pneumoniae KPNIH31
KEGG pathway kpy00930
Organism: Klebsiella pneumoniae subsp. pneumoniae KPNIH31 (Prokaryotes > Bacteria > Enterobacteria > Klebsiella)
Genes are placed on KEGG's reference pathway by orthology. The organism may not use every step.
Class: Metabolism > Xenobiotics biodegradation and metabolism

Reactions:
* 5-Carboxy-2-pentenoyl-CoA => (3S)-3-Hydroxyadipyl-CoA. 5-Carboxy-2-pentenoyl-CoA + H2O <=> (3S)-3-Hydroxyadipyl-CoA (R06942, EC 4.2.1.17). Catalysed by enoyl-CoA hydratase: KPNIH31_11425; 3-hydroxyacyl-CoA dehydrogenase / enoyl-CoA hydratase / 3-hydroxybutyryl-CoA epimerase: fadJ (KPNIH31_18105); 3-hydroxyacyl-CoA dehydrogenase / enoyl-CoA hydratase / 3-hydroxybutyryl-CoA epimerase / enoyl-CoA isomerase: fadB (KPNIH31_01005).
* (3S)-3-Hydroxyadipyl-CoA => 3-Oxoadipyl-CoA. (3S)-3-Hydroxyadipyl-CoA + NAD+ <=> 3-Oxoadipyl-CoA + NADH + H+ (R06941, EC 1.1.1.35). Catalysed by 3-hydroxyacyl-CoA dehydrogenase / enoyl-CoA hydratase / 3-hydroxybutyryl-CoA epimerase: fadJ; 3-hydroxyacyl-CoA dehydrogenase / enoyl-CoA hydratase / 3-hydroxybutyryl-CoA epimerase / enoyl-CoA isomerase: fadB.
